# RNA polymerase - Aggregatibacter aphrophilus NJ8700
KEGG pathway aap03020
Organism: Aggregatibacter aphrophilus NJ8700 (Prokaryotes > Bacteria > other Gammaproteobacteria > Aggregatibacter)
The steps and any description are KEGG's general ones. This genome's genes are matched to them by orthology.
Class: Genetic Information Processing > Transcription

[Genes]
* NT05HA_1813: DNA-directed RNA polymerase, beta subunit [K03043; EC 2.7.7.6]
* NT05HA_1812: DNA-directed RNA polymerase, beta' subunit [K03046; EC 2.7.7.6]
* NT05HA_2188: DNA-directed RNA polymerase, alpha subunit [K03040; EC 2.7.7.6]
* NT05HA_1427: DNA-directed RNA polymerase, omega subunit [K03060; EC 2.7.7.6]
